AGORA2 Helicobacter pylori NQ4161: Ubiquinone and other terpenoid-quinone biosynthesis
Organism: Helicobacter pylori NQ4161
19 reactions and 8 genes.
Reactions are grouped by the subsystem they have in other AGORA2 strains.

reaction | equation | compartment | EC | gene rule | PMID
AMMQT8r: S-adenosylmethione:2-demthylmenaquinone methyltransferase (menaquinone 8) | 2-Demethylmenaquinone 8 + S-Adenosyl-L-methionine <-> S-Adenosyl-L-homocysteine + proton + Menaquinone 8 | cytoplasm | - | 992030.3.1637.peg | -
CHDHR: Chorismate dehydratase | chorismate -> 3-[(1-Carboxyvinyl)oxy]benzoate + Water | cytoplasm | - | 992030.3.528.peg | -
ADXFTSNT: Aminodeoxyfutalosine synthase | 3-[(1-Carboxyvinyl)oxy]benzoate + S-Adenosyl-L-methionine + Water -> 6-Amino-6-deoxyfutalosine + Bicarbonate + L-methionine | cytoplasm | - | 992030.3.388.peg | -
ADXFTDA: Aminodeoxyfutalosine deaminase | 6-Amino-6-deoxyfutalosine + Water -> Futalosinate + Ammonium | cytoplasm | - | 992030.3.1311.peg | -
FTHD: Futalosine hydrolase | Futalosinate + Water -> Dehypoxanthine futalosinate + Hypoxanthine | cytoplasm | - | 992030.3.1311.peg | -
DXFTOR: Dehypoxanthine futalosine:S-adenosyl-L-methionine oxidoreductase (cyclizing) | S-Adenosyl-L-methionine + Dehypoxanthine futalosinate -> Cyclic dehypoxanthine futalosine + 5-Deoxyadenosine + proton + L-methionine | cytoplasm | - | 992030.3.390.peg | -
DH6NPHS: 1,4-dihydroxy-6-naphthoate synthase (predicted reaction) | Cyclic dehypoxanthine futalosine -> 1,4-dihydroxy-6-naphthoate + D-Glyceraldehyde | cytoplasm | - | 992030.3.212.peg | -
DH6NAOT4: 1,4-dihydroxy-6-naphthoate octaprenyltransferase (predicted reaction) | 1,4-dihydroxy-6-naphthoate + proton + all-trans-Octaprenyl diphosphate -> 2-Demethylmenaquinol 8 + Carbon dioxide + Diphosphate | cytoplasm | - | 992030.3.33.peg or 992030.3.1522.peg | -
AMMQLT8: S-adenosylmethione:2-demthylmenaquinole methyltransferase (menaquinone 8) | 2-Demethylmenaquinol 8 + S-Adenosyl-L-methionine -> S-Adenosyl-L-homocysteine + proton + Menaquinol 8 | cytoplasm | 2.1.1.163 | - | -
ADXFTNS: Aminodeoxyfutalosine nucleosidase | 6-Amino-6-deoxyfutalosine + Water -> Adenine + Dehypoxanthine futalosinate + proton | cytoplasm | - | 992030.3.1311.peg | -
CHRPL: Chorismate pyruvate lyase | chorismate -> 4-hydroxybenzoate + Pyruvate | cytoplasm | 4.1.3.40 | - | -
HBZOPT: Hydroxybenzoate octaprenyltransferase | 4-hydroxybenzoate + all-trans-Octaprenyl diphosphate -> 3-Octaprenyl-4-hydroxybenzoate + Diphosphate | cytoplasm | 2.5.1.39 | - | -
OPHBDC: Octaprenyl-hydroxybenzoate decarboxylase | 3-Octaprenyl-4-hydroxybenzoate + proton -> 2-Octaprenylphenol + Carbon dioxide | cytoplasm | 4.1.1.- | - | -
OPHHX3: 2-Octaprenylphenol hydroxylase (anaerobic) | 2-Octaprenylphenol + 2 ATP + 3 Water + Nicotinamide adenine dinucleotide -> 2-Octaprenyl-6-hydroxyphenol + 2 ADP + 3 proton + Nicotinamide adenine dinucleotide - reduced + 2 hydrogenphosphate | cytoplasm | - | - | -
OHPHM: 2-octaprenyl-6-hydroxyphenol methylase | 2-Octaprenyl-6-hydroxyphenol + S-Adenosyl-L-methionine -> 2-Octaprenyl-6-methoxyphenol + S-Adenosyl-L-homocysteine + proton | cytoplasm | 2.1.1.222, 2.1.1.64 | - | -
OMPHHX3: 2-octaprenyl-6-methoxyphenol hydroxylase (anaerobic) | 2-Octaprenyl-6-methoxyphenol + 2 ATP + 3 Water + Nicotinamide adenine dinucleotide -> 2-Octaprenyl-6-methoxy-1,4-benzoquinol + 2 ADP + 3 proton + Nicotinamide adenine dinucleotide - reduced + 2 hydrogenphosphate | cytoplasm | 1.14.13.- | - | -
OMBZLM: 2-Octaprenyl-6-methoxy-benzoquinol methylase | 2-Octaprenyl-6-methoxy-1,4-benzoquinol + S-Adenosyl-L-methionine -> 2-Octaprenyl-3-methyl-6-methoxy- 1,4-benzoquinol + S-Adenosyl-L-homocysteine + proton | cytoplasm | 2.1.1.201 | - | -
OMMBLHX3: 2-Octaprenyl-3-methyl-6-methoxy-1,4-benzoquinol hydroxylase (anaerobic) | 2-Octaprenyl-3-methyl-6-methoxy- 1,4-benzoquinol + 2 ATP + 3 Water + Nicotinamide adenine dinucleotide -> 2-Octaprenyl-3-methyl-5-hydroxy-6-methoxy-1,4-benzoquinol + 2 ADP + 3 proton + Nicotinamide adenine dinucleotide - reduced + 2 hydrogenphosphate | cytoplasm | 1.14.13.- | - | -
DMQMT: 3-Dimethylubiquinonol 3-methyltransferase | 2-Octaprenyl-3-methyl-5-hydroxy-6-methoxy-1,4-benzoquinol + S-Adenosyl-L-methionine -> S-Adenosyl-L-homocysteine + proton + Ubiquinol-8 | cytoplasm | 2.1.1.64 | - | -